Biosynthesis of amino acids - Hydrogenophilus thermoluteolus
KEGG pathway htl01230
Organism: Hydrogenophilus thermoluteolus (Prokaryotes > Bacteria > other Pseudomonadota > Hydrogenophilus)
Genes are placed on KEGG's reference pathway by orthology. The organism may not use every step.
Class: Pathway map

Valine/isoleucine biosynthesis, pyruvate => valine / 2-oxobutanoate => isoleucine (module M00019, complete in this genome)
(1) Pyruvate => (S)-2-Acetolactate. (S)-2-Acetolactate + CO2 <=> 2 Pyruvate (R00226, EC 2.2.1.6). Catalysed by acetolactate synthase I/II/III large subunit: ilvI (HPTL_0571), ilvB (HPTL_1228); acetolactate synthase I/III small subunit: ilvH (HPTL_0570), ilvN (HPTL_1227).
(2) (S)-2-Acetolactate <=> 3-Hydroxy-3-methyl-2-oxobutanoic acid (R05071, EC 1.1.1.86). Catalysed by ketol-acid reductoisomerase: HPTL_0569.
(3) 3-Hydroxy-3-methyl-2-oxobutanoic acid => (R)-2,3-Dihydroxy-3-methylbutanoate. (R)-2,3-Dihydroxy-3-methylbutanoate + NADP+ <=> 3-Hydroxy-3-methyl-2-oxobutanoic acid + NADPH + H+ (R04440, EC 1.1.1.86). Catalysed by ketol-acid reductoisomerase: HPTL_0569.
Alternative to steps 2-3: (S)-2-Acetolactate => (R)-2,3-Dihydroxy-3-methylbutanoate. (R)-2,3-Dihydroxy-3-methylbutanoate + NADP+ <=> (S)-2-Acetolactate + NADPH + H+ (R04439, EC 1.1.1.86). Catalysed by ketol-acid reductoisomerase: HPTL_0569.
(4) (R)-2,3-Dihydroxy-3-methylbutanoate => 3-Methyl-2-oxobutanoic acid. (R)-2,3-Dihydroxy-3-methylbutanoate <=> 3-Methyl-2-oxobutanoic acid + H2O (R04441, EC 4.2.1.9). Catalysed by dihydroxy-acid dehydratase: HPTL_1745.
(5) 3-Methyl-2-oxobutanoic acid <=> L-Valine. L-Valine + 2-Oxoglutarate <=> 3-Methyl-2-oxobutanoic acid + L-Glutamate (R01214, EC 2.6.1.42). Catalysed by branched-chain amino acid aminotransferase: HPTL_1453.
(6) New starting compound: 2-Oxobutanoate => (S)-2-Aceto-2-hydroxybutanoate. Pyruvate + 2-Oxobutanoate <=> (S)-2-Aceto-2-hydroxybutanoate + CO2 (R08648, EC 2.2.1.6). Catalysed by acetolactate synthase I/II/III large subunit: ilvI, ilvB; acetolactate synthase I/III small subunit: ilvH, ilvN.
(7) (S)-2-Aceto-2-hydroxybutanoate <=> (R)-3-Hydroxy-3-methyl-2-oxopentanoate (R05069, EC 1.1.1.86). Catalysed by ketol-acid reductoisomerase: HPTL_0569.
(8) (R)-3-Hydroxy-3-methyl-2-oxopentanoate => (R)-2,3-Dihydroxy-3-methylpentanoate. (R)-2,3-Dihydroxy-3-methylpentanoate + NADP+ <=> (R)-3-Hydroxy-3-methyl-2-oxopentanoate + NADPH + H+ (R05068, EC 1.1.1.86). Catalysed by ketol-acid reductoisomerase: HPTL_0569.
(9) (R)-2,3-Dihydroxy-3-methylpentanoate => (S)-3-Methyl-2-oxopentanoic acid. (R)-2,3-Dihydroxy-3-methylpentanoate <=> (S)-3-Methyl-2-oxopentanoic acid + H2O (R05070, EC 4.2.1.9). Catalysed by dihydroxy-acid dehydratase: HPTL_1745.
(10) (S)-3-Methyl-2-oxopentanoic acid <=> L-Isoleucine. L-Isoleucine + 2-Oxoglutarate <=> (S)-3-Methyl-2-oxopentanoic acid + L-Glutamate (R02199, EC 2.6.1.42). Catalysed by branched-chain amino acid aminotransferase: HPTL_1453.

Lysine biosynthesis, succinyl-DAP pathway, aspartate => lysine (module M00016, complete in this genome)
(1) L-Aspartate => 4-Phospho-L-aspartate. ATP + L-Aspartate <=> ADP + 4-Phospho-L-aspartate (R00480, EC 2.7.2.4). Catalysed by aspartate kinase: HPTL_0856.
(2) 4-Phospho-L-aspartate => L-Aspartate 4-semialdehyde. L-Aspartate 4-semialdehyde + Orthophosphate + NADP+ <=> 4-Phospho-L-aspartate + NADPH + H+ (R02291, EC 1.2.1.11). Catalysed by aspartate-semialdehyde dehydrogenase: asd (HPTL_1220).
(3) L-Aspartate 4-semialdehyde => (2S,4S)-4-Hydroxy-2,3,4,5-tetrahydrodipicolinate. L-Aspartate 4-semialdehyde + Pyruvate <=> (2S,4S)-4-Hydroxy-2,3,4,5-tetrahydrodipicolinate + H2O (R10147, EC 4.3.3.7). Catalysed by 4-hydroxy-tetrahydrodipicolinate synthase: dapA (HPTL_1974).
(4) (2S,4S)-4-Hydroxy-2,3,4,5-tetrahydrodipicolinate => 2,3,4,5-Tetrahydrodipicolinate. 2,3,4,5-Tetrahydrodipicolinate + NAD+ + H2O <=> (2S,4S)-4-Hydroxy-2,3,4,5-tetrahydrodipicolinate + NADH + H+ (R04198, EC 1.17.1.8). Catalysed by 4-hydroxy-tetrahydrodipicolinate reductase: dapB (HPTL_1192). Alternatively: 2,3,4,5-Tetrahydrodipicolinate + NADP+ + H2O <=> (2S,4S)-4-Hydroxy-2,3,4,5-tetrahydrodipicolinate + NADPH + H+ (R04199, EC 1.17.1.8). Catalysed by 4-hydroxy-tetrahydrodipicolinate reductase: dapB.
(5) 2,3,4,5-Tetrahydrodipicolinate => N-Succinyl-2-L-amino-6-oxoheptanedioate. Succinyl-CoA + 2,3,4,5-Tetrahydrodipicolinate + H2O <=> CoA + N-Succinyl-2-L-amino-6-oxoheptanedioate (R04365, EC 2.3.1.117). Catalysed by 2,3,4,5-tetrahydropyridine-2,6-dicarboxylate N-succinyltransferase: HPTL_1065.
(6) N-Succinyl-2-L-amino-6-oxoheptanedioate => N-Succinyl-LL-2,6-diaminoheptanedioate. N-Succinyl-LL-2,6-diaminoheptanedioate + 2-Oxoglutarate <=> N-Succinyl-2-L-amino-6-oxoheptanedioate + L-Glutamate (R04475, EC 2.6.1.17). Catalysed by acetylornithine/N-succinyldiaminopimelate aminotransferase: HPTL_0447.
(7) N-Succinyl-LL-2,6-diaminoheptanedioate => LL-2,6-Diaminoheptanedioate. N-Succinyl-LL-2,6-diaminoheptanedioate + H2O <=> Succinate + LL-2,6-Diaminoheptanedioate (R02734, EC 3.5.1.18). Catalysed by succinyl-diaminopimelate desuccinylase: HPTL_1063.
(8) LL-2,6-Diaminoheptanedioate <=> meso-2,6-Diaminoheptanedioate (R02735, EC 5.1.1.7). Catalysed by diaminopimelate epimerase: dapF (HPTL_0202).
(9) meso-2,6-Diaminoheptanedioate => L-Lysine. meso-2,6-Diaminoheptanedioate <=> L-Lysine + CO2 (R00451, EC 4.1.1.20). Catalysed by diaminopimelate decarboxylase: HPTL_1280, HPTL_1335.

Histidine biosynthesis, PRPP => histidine (module M00026, complete in this genome)
(1) 5-Phospho-alpha-D-ribose 1-diphosphate => 1-(5-Phospho-D-ribosyl)-ATP. 1-(5-Phospho-D-ribosyl)-ATP + Diphosphate <=> ATP + 5-Phospho-alpha-D-ribose 1-diphosphate (R01071, EC 2.4.2.17). Catalysed by ATP phosphoribosyltransferase: HPTL_1315; ATP phosphoribosyltransferase regulatory subunit: hisZ (HPTL_0436).
(2) 1-(5-Phospho-D-ribosyl)-ATP => Phosphoribosyl-AMP. 1-(5-Phospho-D-ribosyl)-ATP + H2O <=> Phosphoribosyl-AMP + Diphosphate (R04035, EC 3.6.1.31). Catalysed by phosphoribosyl-ATP pyrophosphohydrolase: hisE (HPTL_1083).
(3) Phosphoribosyl-AMP => 5-(5-Phospho-D-ribosylaminoformimino)-1-(5-phosphoribosyl)-imidazole-4-carboxamide. Phosphoribosyl-AMP + H2O <=> 5-(5-Phospho-D-ribosylaminoformimino)-1-(5-phosphoribosyl)-imidazole-4-carboxamide (R04037, EC 3.5.4.19). Catalysed by phosphoribosyl-AMP cyclohydrolase: hisI (HPTL_1084).
(4) 5-(5-Phospho-D-ribosylaminoformimino)-1-(5-phosphoribosyl)-imidazole-4-carboxamide <=> N-(5'-Phospho-D-1'-ribulosylformimino)-5-amino-1-(5''-phospho-D-ribosyl)-4-imidazolecarboxamide (R04640, EC 5.3.1.16). Catalysed by phosphoribosylformimino-5-aminoimidazole carboxamide ribotide isomerase: hisA (HPTL_1086).
(5) N-(5'-Phospho-D-1'-ribulosylformimino)-5-amino-1-(5''-phospho-D-ribosyl)-4-imidazolecarboxamide => D-erythro-1-(Imidazol-4-yl)glycerol 3-phosphate. N-(5'-Phospho-D-1'-ribulosylformimino)-5-amino-1-(5''-phospho-D-ribosyl)-4-imidazolecarboxamide + L-Glutamine <=> D-erythro-1-(Imidazol-4-yl)glycerol 3-phosphate + 1-(5'-Phosphoribosyl)-5-amino-4-imidazolecarboxamide + L-Glutamate (R04558, EC 4.3.2.10). Catalysed by imidazole glycerol-phosphate synthase subunit HisF: hisF (HPTL_1085); imidazole glycerol-phosphate synthase subunit HisH: hisH (HPTL_1087).
(6) D-erythro-1-(Imidazol-4-yl)glycerol 3-phosphate => 3-(Imidazol-4-yl)-2-oxopropyl phosphate. D-erythro-1-(Imidazol-4-yl)glycerol 3-phosphate <=> 3-(Imidazol-4-yl)-2-oxopropyl phosphate + H2O (R03457, EC 4.2.1.19). Catalysed by imidazoleglycerol-phosphate dehydratase: hisB (HPTL_1088).
(7) 3-(Imidazol-4-yl)-2-oxopropyl phosphate => L-Histidinol phosphate. L-Histidinol phosphate + 2-Oxoglutarate <=> 3-(Imidazol-4-yl)-2-oxopropyl phosphate + L-Glutamate (R03243, EC 2.6.1.9). Catalysed by histidinol-phosphate aminotransferase: hisC (HPTL_1089), HPTL_1835.
(8) L-Histidinol phosphate => L-Histidinol. L-Histidinol phosphate + H2O <=> L-Histidinol + Orthophosphate (R03013, EC 3.1.3.15). Catalysed by histidinol-phosphatase: HPTL_1614.
(9) L-Histidinol => L-Histidinal. L-Histidinol + NAD+ <=> L-Histidinal + NADH + H+ (R03012, EC 1.1.1.23). Catalysed by histidinol dehydrogenase: HPTL_1314.
(10) L-Histidinal => L-Histidine. L-Histidinal + H2O + NAD+ <=> L-Histidine + NADH + H+ (R01163, EC 1.1.1.23). Catalysed by histidinol dehydrogenase: HPTL_1314.

Shikimate pathway, phosphoenolpyruvate + erythrose-4P => chorismate (module M00022, complete in this genome)
(1) Phosphoenolpyruvate + D-Erythrose 4-phosphate => 2-Dehydro-3-deoxy-D-arabino-heptonate 7-phosphate. Phosphoenolpyruvate + D-Erythrose 4-phosphate + H2O <=> 2-Dehydro-3-deoxy-D-arabino-heptonate 7-phosphate + Orthophosphate (R01826, EC 2.5.1.54). Catalysed by 3-deoxy-7-phosphoheptulonate synthase: HPTL_0698, HPTL_0876.
(2) 2-Dehydro-3-deoxy-D-arabino-heptonate 7-phosphate => 3-Dehydroquinate. 2-Dehydro-3-deoxy-D-arabino-heptonate 7-phosphate <=> 3-Dehydroquinate + Orthophosphate (R03083, EC 4.2.3.4). Catalysed by 3-dehydroquinate synthase: aroB (HPTL_1715).
(3) 3-Dehydroquinate => 3-Dehydroshikimate. 3-Dehydroquinate <=> 3-Dehydroshikimate + H2O (R03084, EC 4.2.1.10). Catalysed by 3-dehydroquinate dehydratase II: HPTL_0743.
(4) 3-Dehydroshikimate => Shikimate. Shikimate + NADP+ <=> 3-Dehydroshikimate + NADPH + H+ (R02413, EC 1.1.1.25). Catalysed by shikimate dehydrogenase: HPTL_1801.
(5) Shikimate => Shikimate 3-phosphate. ATP + Shikimate <=> ADP + Shikimate 3-phosphate (R02412, EC 2.7.1.71). Catalysed by shikimate kinase: HPTL_1716.
(6) Shikimate 3-phosphate => 5-O-(1-Carboxyvinyl)-3-phosphoshikimate. Phosphoenolpyruvate + Shikimate 3-phosphate <=> Orthophosphate + 5-O-(1-Carboxyvinyl)-3-phosphoshikimate (R03460, EC 2.5.1.19). Catalysed by 3-phosphoshikimate 1-carboxyvinyltransferase: HPTL_1833.
(7) 5-O-(1-Carboxyvinyl)-3-phosphoshikimate => Chorismate. 5-O-(1-Carboxyvinyl)-3-phosphoshikimate <=> Chorismate + Orthophosphate (R01714, EC 4.2.3.5). Catalysed by chorismate synthase: aroC (HPTL_1226).

Glycolysis, core module involving three-carbon compounds (module M00002, complete in this genome)
(1) Glycerone phosphate <=> D-Glyceraldehyde 3-phosphate. D-Glyceraldehyde 3-phosphate <=> Glycerone phosphate (R01015, EC 5.3.1.1). Catalysed by triosephosphate isomerase (TIM): tpiA (HPTL_1183).
(2) D-Glyceraldehyde 3-phosphate <=> 3-Phospho-D-glyceroyl phosphate. D-Glyceraldehyde 3-phosphate + Orthophosphate + NAD+ <=> 3-Phospho-D-glyceroyl phosphate + NADH + H+ (R01061, EC 1.2.1.12). Catalysed by glyceraldehyde 3-phosphate dehydrogenase (phosphorylating): HPTL_0827.
(3) 3-Phospho-D-glyceroyl phosphate <=> 3-Phospho-D-glycerate. ATP + 3-Phospho-D-glycerate <=> ADP + 3-Phospho-D-glyceroyl phosphate (R01512, EC 2.7.2.3). Catalysed by phosphoglycerate kinase: HPTL_0826.
Alternative to steps 2-3: D-Glyceraldehyde 3-phosphate => 3-Phospho-D-glycerate. D-Glyceraldehyde 3-phosphate + H2O + 2 Oxidized ferredoxin <=> 3-Phospho-D-glycerate + 2 H+ + 2 Reduced ferredoxin (R07159, EC 1.2.7.6). Catalysed by glyceraldehyde-3-phosphate dehydrogenase (ferredoxin): HPTL_0438.
(4) 3-Phospho-D-glycerate <=> 2-Phospho-D-glycerate. 2-Phospho-D-glycerate <=> 3-Phospho-D-glycerate (R01518, EC 5.4.2.11). Catalysed by 2,3-bisphosphoglycerate-dependent phosphoglycerate mutase: HPTL_1290.
(5) 2-Phospho-D-glycerate <=> Phosphoenolpyruvate. 2-Phospho-D-glycerate <=> Phosphoenolpyruvate + H2O (R00658, EC 4.2.1.11). Catalysed by enolase 1/2/3: eno (HPTL_1578).
(6) Phosphoenolpyruvate => Pyruvate. ATP + Pyruvate <=> ADP + Phosphoenolpyruvate (R00200, EC 2.7.1.40). Catalysed by pyruvate kinase: pykA (HPTL_0833).

Tryptophan biosynthesis, chorismate => tryptophan (module M00023, complete in this genome)
(1) Chorismate => Anthranilate. Chorismate + Ammonia <=> Anthranilate + Pyruvate + H2O (R00985, EC 4.1.3.27). Catalysed by anthranilate synthase component I: HPTL_0691; anthranilate synthase component II: HPTL_1593. Alternatively: Chorismate + L-Glutamine <=> Anthranilate + Pyruvate + L-Glutamate (R00986, EC 4.1.3.27). Catalysed by anthranilate synthase component I: HPTL_0691; anthranilate synthase component II: HPTL_1593.
(2) Anthranilate => N-(5-Phospho-D-ribosyl)anthranilate. N-(5-Phospho-D-ribosyl)anthranilate + Diphosphate <=> Anthranilate + 5-Phospho-alpha-D-ribose 1-diphosphate (R01073, EC 2.4.2.18). Catalysed by anthranilate phosphoribosyltransferase: trpD (HPTL_1592).
(3) N-(5-Phospho-D-ribosyl)anthranilate <=> 1-(2-Carboxyphenylamino)-1-deoxy-D-ribulose 5-phosphate (R03509, EC 5.3.1.24). Catalysed by phosphoribosylanthranilate isomerase: HPTL_1216.
(4) 1-(2-Carboxyphenylamino)-1-deoxy-D-ribulose 5-phosphate => Indoleglycerol phosphate. 1-(2-Carboxyphenylamino)-1-deoxy-D-ribulose 5-phosphate <=> Indoleglycerol phosphate + CO2 + H2O (R03508, EC 4.1.1.48). Catalysed by indole-3-glycerol phosphate synthase: trpC (HPTL_1591).
(5) Indoleglycerol phosphate => L-Tryptophan. L-Serine + Indoleglycerol phosphate <=> L-Tryptophan + D-Glyceraldehyde 3-phosphate + H2O (R02722, EC 4.2.1.20). Catalysed by tryptophan synthase alpha chain: trpA (HPTL_1214); tryptophan synthase beta chain: trpB (HPTL_1215); tryptophan synthase beta chain: HPTL_0548.

Threonine biosynthesis, aspartate => homoserine => threonine (module M00018, complete in this genome)
(1) L-Aspartate => 4-Phospho-L-aspartate. Reaction R00480 (HPTL_0856), as in step 1 of module M00016.
(2) 4-Phospho-L-aspartate => L-Aspartate 4-semialdehyde. Reaction R02291 (asd), as in step 2 of module M00016.
(3) L-Aspartate 4-semialdehyde => L-Homoserine. L-Homoserine + NAD+ <=> L-Aspartate 4-semialdehyde + NADH + H+ (R01773, EC 1.1.1.3). Catalysed by homoserine dehydrogenase: HPTL_1234. Alternatively: L-Homoserine + NADP+ <=> L-Aspartate 4-semialdehyde + NADPH + H+ (R01775, EC 1.1.1.3). Catalysed by homoserine dehydrogenase: HPTL_1234.
(4) L-Homoserine => O-Phospho-L-homoserine. ATP + L-Homoserine <=> ADP + O-Phospho-L-homoserine (R01771, EC 2.7.1.39). Catalysed by phosphoserine / homoserine phosphotransferase: HPTL_2061.
(5) O-Phospho-L-homoserine => L-Threonine. O-Phospho-L-homoserine + H2O <=> L-Threonine + Orthophosphate (R01466, EC 4.2.3.1). Catalysed by threonine synthase: thrC (HPTL_1035).

Ornithine biosynthesis, glutamate => ornithine (module M00028, complete in this genome)
(1) L-Glutamate => N-Acetyl-L-glutamate. Acetyl-CoA + L-Glutamate <=> CoA + N-Acetyl-L-glutamate (R00259, EC 2.3.1.1). Catalysed by glutamate N-acetyltransferase / amino-acid N-acetyltransferase: argJ (HPTL_0781); amino-acid N-acetyltransferase: HPTL_1680.
(2) N-Acetyl-L-glutamate => N-Acetyl-L-glutamate 5-phosphate. ATP + N-Acetyl-L-glutamate <=> ADP + N-Acetyl-L-glutamate 5-phosphate (R02649, EC 2.7.2.8). Catalysed by acetylglutamate kinase: HPTL_1277.
(3) N-Acetyl-L-glutamate 5-phosphate => N-Acetyl-L-glutamate 5-semialdehyde. N-Acetyl-L-glutamate 5-semialdehyde + Orthophosphate + NADP+ <=> N-Acetyl-L-glutamate 5-phosphate + NADPH + H+ (R03443, EC 1.2.1.38). Catalysed by N-acetyl-gamma-glutamyl-phosphate reductase: argC (HPTL_0622).
(4) N-Acetyl-L-glutamate 5-semialdehyde => N-Acetylornithine. N-Acetylornithine + 2-Oxoglutarate <=> N-Acetyl-L-glutamate 5-semialdehyde + L-Glutamate (R02283, EC 2.6.1.11). Catalysed by acetylornithine/N-succinyldiaminopimelate aminotransferase: HPTL_0447.
(5) N-Acetylornithine => L-Ornithine. N-Acetylornithine + L-Glutamate <=> L-Ornithine + N-Acetyl-L-glutamate (R02282, EC 2.3.1.35). Catalysed by glutamate N-acetyltransferase / amino-acid N-acetyltransferase: argJ.

Pentose phosphate pathway, non-oxidative phase, fructose-6P => ribose-5P (module M00007, complete in this genome)
(1) D-Fructose 6-phosphate + D-Glyceraldehyde 3-phosphate <=> D-Erythrose 4-phosphate + D-Xylulose 5-phosphate (R01067, EC 2.2.1.1). Catalysed by transketolase: cbbT (HPTL_0828).
(2) D-Erythrose 4-phosphate + D-Fructose 6-phosphate <=> Sedoheptulose 7-phosphate + D-Glyceraldehyde 3-phosphate. Sedoheptulose 7-phosphate + D-Glyceraldehyde 3-phosphate <=> D-Erythrose 4-phosphate + D-Fructose 6-phosphate (R08575, EC 2.2.1.2). Catalysed by transaldolase: HPTL_1524.
(3) Sedoheptulose 7-phosphate + D-Glyceraldehyde 3-phosphate <=> D-Ribose 5-phosphate + D-Xylulose 5-phosphate (R01641, EC 2.2.1.1). Catalysed by transketolase: cbbT.
(4) D-Xylulose 5-phosphate <=> D-Ribulose 5-phosphate. D-Ribulose 5-phosphate <=> D-Xylulose 5-phosphate (R01529, EC 5.1.3.1). Catalysed by ribulose-phosphate 3-epimerase: HPTL_0689.
(5) D-Ribulose 5-phosphate <=> D-Ribose 5-phosphate. D-Ribose 5-phosphate <=> D-Ribulose 5-phosphate (R01056, EC 5.3.1.6). Catalysed by ribose 5-phosphate isomerase A: HPTL_1676.

Phenylalanine biosynthesis, chorismate => phenylpyruvate => phenylalanine (module M00024, complete in this genome)
(1) Chorismate <=> Prephenate (R01715, EC 5.4.99.5). Catalysed by chorismate mutase / prephenate dehydratase: HPTL_1836.
(2) Prephenate => Phenylpyruvate. Prephenate <=> Phenylpyruvate + H2O + CO2 (R01373, EC 4.2.1.51). Catalysed by chorismate mutase / prephenate dehydratase: HPTL_1836.
(3) Phenylpyruvate => L-Phenylalanine. L-Phenylalanine + 2-Oxoglutarate <=> Phenylpyruvate + L-Glutamate (R00694, EC 2.6.1.57, 2.6.1.9). Catalysed by histidinol-phosphate aminotransferase: hisC, HPTL_1835; aromatic-amino-acid transaminase: HPTL_0337.

Tyrosine biosynthesis, chorismate => HPP => tyrosine (module M00025, complete in this genome)
(1) Chorismate => Prephenate. Reaction R01715 (HPTL_1836), as in step 1 of module M00024.
(2) Prephenate => 3-(4-Hydroxyphenyl)pyruvate. Prephenate + NAD+ <=> 3-(4-Hydroxyphenyl)pyruvate + CO2 + NADH + H+ (R01728, EC 1.3.1.12). Catalysed by prephenate dehydrogenase: HPTL_1834.
(3) 3-(4-Hydroxyphenyl)pyruvate => L-Tyrosine. L-Tyrosine + 2-Oxoglutarate <=> 3-(4-Hydroxyphenyl)pyruvate + L-Glutamate (R00734, EC 2.6.1.57, 2.6.1.9). Catalysed by histidinol-phosphate aminotransferase: hisC, HPTL_1835; aromatic-amino-acid transaminase: HPTL_0337.

Citrate cycle, first carbon oxidation, oxaloacetate => 2-oxoglutarate (module M00010, complete in this genome)
(1) Oxaloacetate + Acetyl-CoA => Citrate. Citrate + CoA <=> Acetyl-CoA + H2O + Oxaloacetate (R00351, EC 2.3.3.1). Catalysed by citrate synthase: HPTL_0583.
(2) Citrate => Isocitrate. Citrate <=> cis-Aconitate + H2O (R01325, EC 4.2.1.3). Catalysed by aconitate hydratase 2 / 2-methylisocitrate dehydratase: HPTL_1714; aconitate hydratase A / 2-methylisocitrate dehydratase: acnA (HPTL_0495). Then: Isocitrate <=> cis-Aconitate + H2O (R01900, EC 4.2.1.3). Catalysed by aconitate hydratase 2 / 2-methylisocitrate dehydratase: HPTL_1714; aconitate hydratase A / 2-methylisocitrate dehydratase: acnA. Alternatively: Citrate <=> Isocitrate (R01324, EC 4.2.1.3). Catalysed by aconitate hydratase 2 / 2-methylisocitrate dehydratase: HPTL_1714; aconitate hydratase A / 2-methylisocitrate dehydratase: acnA.
(3) Isocitrate => 2-Oxoglutarate. Isocitrate + NADP+ <=> Oxalosuccinate + NADPH + H+ (R01899, EC 1.1.1.42). Catalysed by isocitrate dehydrogenase: HPTL_1710. Then: Oxalosuccinate <=> 2-Oxoglutarate + CO2 (R00268, EC 1.1.1.42). Catalysed by isocitrate dehydrogenase: HPTL_1710. Alternatively: Isocitrate + NADP+ <=> 2-Oxoglutarate + CO2 + NADPH + H+ (R00267, EC 1.1.1.42). Catalysed by isocitrate dehydrogenase: HPTL_1710.

Proline biosynthesis, glutamate => proline (module M00015, complete in this genome)
(1) L-Glutamate => L-Glutamyl 5-phosphate. ATP + L-Glutamate <=> ADP + L-Glutamyl 5-phosphate (R00239, EC 2.7.2.11). Catalysed by glutamate 5-kinase: HPTL_0603.
(2) L-Glutamyl 5-phosphate => L-Glutamate 5-semialdehyde. L-Glutamate 5-semialdehyde + Orthophosphate + NADP+ <=> L-Glutamyl 5-phosphate + NADPH + H+ (R03313, EC 1.2.1.41). Catalysed by glutamate-5-semialdehyde dehydrogenase: HPTL_1561.
(3) L-Glutamate 5-semialdehyde => (S)-1-Pyrroline-5-carboxylate. L-Glutamate 5-semialdehyde <=> (S)-1-Pyrroline-5-carboxylate + H2O (R03314). Non-enzymatic.
(4) (S)-1-Pyrroline-5-carboxylate => L-Proline. L-Proline + NADP+ <=> (S)-1-Pyrroline-5-carboxylate + NADPH + H+ (R01251, EC 1.5.1.2). Catalysed by pyrroline-5-carboxylate reductase: HPTL_1731.

Arginine biosynthesis, ornithine => arginine (module M00844, complete in this genome)
(1) Carbamoyl phosphate + L-Ornithine => L-Citrulline. Carbamoyl phosphate + L-Ornithine <=> Orthophosphate + L-Citrulline (R01398, EC 2.1.3.3). Catalysed by ornithine carbamoyltransferase: argF (HPTL_0448).
(2) L-Citrulline + L-Aspartate => N-(L-Arginino)succinate. ATP + L-Citrulline + L-Aspartate <=> AMP + Diphosphate + N-(L-Arginino)succinate (R01954, EC 6.3.4.5). Catalysed by argininosuccinate synthase: argG (HPTL_0451).
(3) N-(L-Arginino)succinate => L-Arginine + Fumarate. N-(L-Arginino)succinate <=> Fumarate + L-Arginine (R01086, EC 4.3.2.1). Catalysed by argininosuccinate lyase: HPTL_0564.

Methionine biosynthesis, aspartate => homoserine => methionine (module M00017, partly present)
(1) L-Aspartate => 4-Phospho-L-aspartate. Reaction R00480 (HPTL_0856), as in step 1 of module M00016.
(2) 4-Phospho-L-aspartate => L-Aspartate 4-semialdehyde. Reaction R02291 (asd), as in step 2 of module M00016.
(3) L-Aspartate 4-semialdehyde => L-Homoserine. Reaction R01773 (HPTL_1234), as in step 3 of module M00018. Alternatively: Reaction R01775 (HPTL_1234), as in step 3 of module M00018.
(4) L-Homoserine => O-Succinyl-L-homoserine. Succinyl-CoA + L-Homoserine <=> CoA + O-Succinyl-L-homoserine (R01777, EC 2.3.1.46). Catalysed by homoserine O-acetyltransferase/O-succinyltransferase: metX (HPTL_1877).
(5) O-Succinyl-L-homoserine => L-Cystathionine. Reaction R03260. No gene is listed for this step.
(6) From the product of step 3: L-Homoserine => O-Phospho-L-homoserine. Reaction R01771 (HPTL_2061), as in step 4 of module M00018.
(7) O-Phospho-L-homoserine => L-Cystathionine. Reaction R13363. No gene is listed for this step.
(8) L-Cystathionine => L-Homocysteine. Reaction R01286. No gene is listed for this step.
(9) L-Homocysteine => L-Methionine. 5-Methyltetrahydrofolate + L-Homocysteine <=> Tetrahydrofolate + L-Methionine (R00946, EC 2.1.1.13). Catalysed by 5-methyltetrahydrofolate--homocysteine methyltransferase: metH (HPTL_1912).

Isoleucine biosynthesis, pyruvate => 2-oxobutanoate (module M00535, partly present)
(1) Pyruvate => (R)-2-Methylmalate. Reaction R07399. No gene is listed for this step.
(2) (R)-2-Methylmalate => 2-Methylmaleate. (R)-2-Methylmalate <=> 2-Methylmaleate + H2O (R03896, EC 4.2.1.35). Catalysed by 3-isopropylmalate/(R)-2-methylmalate dehydratase large subunit: HPTL_1224; 3-isopropylmalate/(R)-2-methylmalate dehydratase small subunit: HPTL_1222.
(3) 2-Methylmaleate => D-erythro-3-Methylmalate. 2-Methylmaleate + H2O <=> D-erythro-3-Methylmalate (R03898, EC 4.2.1.35). Catalysed by 3-isopropylmalate/(R)-2-methylmalate dehydratase large subunit: HPTL_1224; 3-isopropylmalate/(R)-2-methylmalate dehydratase small subunit: HPTL_1222.
(4) D-erythro-3-Methylmalate => 2-Oxobutanoate. 2-Oxobutanoate + CO2 + NADH + H+ <=> D-erythro-3-Methylmalate + NAD+ (R00994, EC 1.1.1.85). Catalysed by 3-isopropylmalate dehydrogenase: HPTL_1221.

Serine biosynthesis, glycerate-3P => serine (module M00020, partly present)
(1) 3-Phospho-D-glycerate <=> 3-Phosphonooxypyruvate. Reaction R01513. No gene is listed for this step.
(2) 3-Phosphonooxypyruvate <=> O-Phospho-L-serine. O-Phospho-L-serine + 2-Oxoglutarate <=> 3-Phosphonooxypyruvate + L-Glutamate (R04173, EC 2.6.1.52). Catalysed by phosphoserine aminotransferase: HPTL_1837.
(3) O-Phospho-L-serine => L-Serine. O-Phospho-L-serine + H2O <=> L-Serine + Orthophosphate (R00582, EC 3.1.3.3). Catalysed by phosphoserine phosphatase: HPTL_0875; phosphoserine / homoserine phosphotransferase: HPTL_2061.

Formaldehyde assimilation, ribulose monophosphate pathway (module M00345, partly present)
(1) D-Ribulose 5-phosphate + Formaldehyde <=> D-arabino-Hex-3-ulose 6-phosphate. Reaction R05338. No gene is listed for this step.
(2) D-arabino-Hex-3-ulose 6-phosphate <=> D-Fructose 6-phosphate. Reaction R05339. No gene is listed for this step.
(3) D-Fructose 6-phosphate <=> D-Fructose 1,6-bisphosphate. ATP + D-Fructose 6-phosphate <=> ADP + D-Fructose 1,6-bisphosphate (R00756, EC 2.7.1.11). Catalysed by ATP-dependent phosphofructokinase / diphosphate-dependent phosphofructokinase: pfkA (HPTL_1166).
(4) D-Fructose 1,6-bisphosphate <=> D-Glyceraldehyde 3-phosphate. D-Fructose 1,6-bisphosphate <=> Glycerone phosphate + D-Glyceraldehyde 3-phosphate (R01068, EC 4.1.2.13). Catalysed by fructose-bisphosphate aldolase, class II: HPTL_0825, cbbA (HPTL_0834).

Further reactions
L-Threonine => 2-Oxobutanoate. L-Threonine <=> 2-Oxobutanoate + Ammonia (R00996, EC 4.3.1.19). Catalysed by threonine dehydratase: HPTL_0143.
L-Methionine => S-Adenosyl-L-methionine. Orthophosphate + Diphosphate + S-Adenosyl-L-methionine <=> ATP + L-Methionine + H2O (R00177, EC 2.5.1.6). Catalysed by S-adenosylmethionine synthetase: HPTL_1847.
Prephenate => L-Arogenate. Oxaloacetate + L-Arogenate <=> L-Aspartate + Prephenate (R01731, EC 2.6.1.57). Catalysed by aromatic-amino-acid transaminase: HPTL_0337.
L-Arogenate => L-Phenylalanine. L-Arogenate <=> L-Phenylalanine + H2O + CO2 (R00691, EC 4.2.1.51). Catalysed by chorismate mutase / prephenate dehydratase: HPTL_1836.
L-Serine => O-Acetyl-L-serine. L-Serine + Acetyl-CoA <=> O-Acetyl-L-serine + CoA (R00586, EC 2.3.1.30). Catalysed by serine O-acetyltransferase: HPTL_1051.
D-Ribose 5-phosphate => 5-Phospho-alpha-D-ribose 1-diphosphate. ATP + D-Ribose 5-phosphate <=> AMP + 5-Phospho-alpha-D-ribose 1-diphosphate (R01049, EC 2.7.6.1). Catalysed by ribose-phosphate pyrophosphokinase: HPTL_1761.
3-Methyl-2-oxobutanoic acid => alpha-Isopropylmalate. alpha-Isopropylmalate + CoA <=> Acetyl-CoA + 3-Methyl-2-oxobutanoic acid + H2O (R01213, EC 2.3.3.13). Catalysed by 2-isopropylmalate synthase: HPTL_1588.
alpha-Isopropylmalate => (2R,3S)-3-Isopropylmalate. (2R,3S)-3-Isopropylmalate <=> alpha-Isopropylmalate (R10170, EC 4.2.1.33). Catalysed by 3-isopropylmalate/(R)-2-methylmalate dehydratase large subunit: HPTL_1224; 3-isopropylmalate/(R)-2-methylmalate dehydratase small subunit: HPTL_1222.
(2R,3S)-3-Isopropylmalate => 4-Methyl-2-oxopentanoate. (2R,3S)-3-Isopropylmalate + NAD+ <=> 4-Methyl-2-oxopentanoate + CO2 + NADH + H+ (R10052, EC 1.1.1.85). Catalysed by 3-isopropylmalate dehydrogenase: HPTL_1221.
L-Aspartate => L-Asparagine. ATP + L-Aspartate + L-Glutamine + H2O <=> AMP + Diphosphate + L-Asparagine + L-Glutamate (R00578, EC 6.3.5.4). Catalysed by asparagine synthase (glutamine-hydrolysing): HPTL_0134, HPTL_0226.
L-Glutamine => L-Glutamate. 2 L-Glutamate + NADP+ <=> L-Glutamine + 2-Oxoglutarate + NADPH + H+ (R00114, EC 1.4.1.13). Catalysed by glutamate synthase (NADPH) large chain: HPTL_1827; glutamate synthase (NADPH) small chain: HPTL_1826.
Glycine <=> L-Serine. 5,10-Methylenetetrahydrofolate + Glycine + H2O <=> Tetrahydrofolate + L-Serine (R00945, EC 2.1.2.1). Catalysed by glycine hydroxymethyltransferase: HPTL_1282.
L-Serine => Pyruvate. L-Serine <=> Pyruvate + Ammonia (R00220, EC 4.3.1.19). Catalysed by threonine dehydratase: HPTL_0143.
2-Oxoglutarate <=> L-Glutamate. L-Alanine + 2-Oxoglutarate <=> Pyruvate + L-Glutamate (R00258, EC 2.6.1.2). Catalysed by alanine-synthesizing transaminase: HPTL_1235.
(S)-1-Pyrroline-5-carboxylate => L-Proline. L-Proline + NAD+ <=> (S)-1-Pyrroline-5-carboxylate + NADH + H+ (R01248, EC 1.5.1.2). Catalysed by pyrroline-5-carboxylate reductase: HPTL_1731.
O-Acetyl-L-serine => S-Sulfo-L-cysteine. O-Acetyl-L-serine + Thiosulfate <=> S-Sulfo-L-cysteine + Acetate (R03132, EC 2.5.1.144). Catalysed by S-sulfo-L-cysteine synthase (O-acetyl-L-serine-dependent): cysM (HPTL_1828).
L-Histidinol => L-Histidine. L-Histidinol + 2 NAD+ + H2O <=> L-Histidine + 2 NADH + 2 H+ (R01158, EC 1.1.1.23). Catalysed by histidinol dehydrogenase: HPTL_1314.
L-Leucine <=> 4-Methyl-2-oxopentanoate. L-Leucine + 2-Oxoglutarate <=> 4-Methyl-2-oxopentanoate + L-Glutamate (R01090, EC 2.6.1.42). Catalysed by branched-chain amino acid aminotransferase: HPTL_1453.

Modules complete in this genome
Valine/isoleucine biosynthesis, pyruvate => valine / 2-oxobutanoate => isoleucine (M00019)
Shikimate pathway, phosphoenolpyruvate + erythrose-4P => chorismate (M00022)
Tryptophan biosynthesis, chorismate => tryptophan (M00023)
Phenylalanine biosynthesis, chorismate => phenylpyruvate => phenylalanine (M00024)
Tyrosine biosynthesis, chorismate => HPP => tyrosine (M00025)
Histidine biosynthesis, PRPP => histidine (M00026)
Ornithine biosynthesis, glutamate => ornithine (M00028)
Citrate cycle, first carbon oxidation, oxaloacetate => 2-oxoglutarate (M00010)
Glycolysis, core module involving three-carbon compounds (M00002)
PRPP biosynthesis, ribose-5P => PRPP (M00005)
Pentose phosphate pathway, non-oxidative phase, fructose-6P => ribose-5P (M00007)
Proline biosynthesis, glutamate => proline (M00015)
Lysine biosynthesis, succinyl-DAP pathway, aspartate => lysine (M00016)
Threonine biosynthesis, aspartate => homoserine => threonine (M00018)
Isoleucine biosynthesis, threonine => 2-oxobutanoate => isoleucine (M00570)
Leucine biosynthesis, 2-oxoisovalerate => 2-oxoisocaproate (M00432)
Arginine biosynthesis, ornithine => arginine (M00844)
